Leaf67 (apachecolab/GEM-Generation-Pipeline): Folate metabolism
Organism: an organism or community that the file does not name
20 reactions and 19 genes.

1. 4-amino-4-deoxychorismate synthase, EC 2.6.1.85
   Chorismate + L-Glutamine -> 4-amino-4-deoxychorismate + L-Glutamate  (cytosol)
   Genes: WP_055994720.1 or WP_055998923.1
   Rhea 11672, 11673; KEGG R01716; MetaNetX MNXR95440

2. 4-aminobenzoate synthase, EC 4.1.3.38
   4-amino-4-deoxychorismate -> 4-Aminobenzoate + H+ + Pyruvate  (cytosol)
   Genes: WP_055998923.1
   Rhea 16201, 16202; KEGG R05553; MetaNetX MNXR95436

3. Dihydropteroate synthase
   2 Amino 4 hydroxy 6 hydroxymethyl 7 8 dihydropteridine + 4-Aminobenzoate -> Dihydropteroate + H_2O  (cytosol)
   Genes: WP_235531635.1
   KEGG R03066; MetaNetX MNXR140386

4. Dihydrofolate synthase, EC 6.3.2.12, 6.3.2.17
   ATP + Dihydropteroate + L-Glutamate -> ADP + 7,8-Dihydrofolate + H+ + Phosphate  (cytosol)
   Genes: WP_055999799.1
   Rhea 23584, 23585; KEGG R02237; MetaNetX MNXR140043

5. Dihydrofolate reductase, EC 1.5.1.3
   7,8-Dihydrofolate + H+ + NADPH <-> NADP+ + 5,6,7,8-Tetrahydrofolate  (cytosol)
   Genes: WP_055999015.1 or WP_056003998.1
   Rhea 15009, 15010; KEGG R00939; MetaNetX MNXR190914

6. Glycine Cleavage System, EC 1.4.4.2, 1.8.1.4, 2.1.2.10
   Glycine + NAD+ + 5,6,7,8-Tetrahydrofolate -> CO_2 + 5,10-Methylenetetrahydrofolate + NADH + Ammonium  (cytosol)
   Genes: WP_056001684.1 or (WP_056001678.1 and WP_056001681.1) or (WP_056001684.1 and WP_082449845.1)
   Rhea 27758, 27759; KEGG R01221; MetaNetX MNXR188141

7. Methylenetetrahydrofolate dehydrogenase (NADP), EC 1.5.1.5
   5,10-Methylenetetrahydrofolate + NADP+ <-> 5,10-Methenyltetrahydrofolate + NADPH  (cytosol)
   Genes: WP_056004608.1
   Rhea 22812, 22813; KEGG R01220; MetaNetX MNXR188456

8. Methenyltetrahydrofolate cyclohydrolase, EC 1.5.1.15, 3.5.4.9
   H_2O + 5,10-Methenyltetrahydrofolate <-> 10-Formyltetrahydrofolate + H+  (cytosol)
   Genes: WP_056004608.1
   Rhea 23700, 23701; KEGG R01655; MetaNetX MNXR188454

9. Formyltetrahydrofolate deformylase, EC 3.5.1.10
   10-Formyltetrahydrofolate + H_2O -> Formate + H+ + 5,6,7,8-Tetrahydrofolate  (cytosol)
   Genes: WP_055994334.1
   Rhea 19833, 19834; KEGG R00944; MetaNetX MNXR191095

10. 5,10-methylenetetrahydrofolate reductase (NADH), EC 1.5.1.20
   2 H+ + 5,10-Methylenetetrahydrofolate + NADH -> 5-Methyltetrahydrofolate + NAD+  (cytosol)
   Genes: WP_055994458.1
   Rhea 19821, 19822; KEGG R07168; MetaNetX MNXR145716

11. Alkaline phosphatase  Dihydroneopterin, EC 3.1.3.1
   2-Amino-4-hydroxy-6-(erythro-1,2,3-trihydroxypropyl)dihydropteridine triphosphate + 3 H_2O -> Dihydroneopterin + 2 H+ + 3 Phosphate  (cytosol)
   Genes: WP_055999701.1
   MetaNetX MNXR151842

12. Dihydroneopterin aldolase
   Dihydroneopterin -> 2 Amino 4 hydroxy 6 hydroxymethyl 7 8 dihydropteridine + Glycolaldehyde  (cytosol)
   MetaNetX MNXR151400

13. 2-amino-4-hydroxy-6-hydroxymethyldihydropteridine diphosphokinase
   2 Amino 4 hydroxy 6 hydroxymethyl 7 8 dihydropteridine + ATP -> 2 Amino 4 hydroxy 6 hydroxymethyl 7 8 dihydropteridine diphosphate + AMP + H+  (cytosol)
   Genes: WP_055996006.1
   KEGG R03503; MetaNetX MNXR145237

14. Dihydropteroate synthase, EC 2.5.1.15
   2 Amino 4 hydroxy 6 hydroxymethyl 7 8 dihydropteridine diphosphate + 4-Aminobenzoate -> Dihydropteroate + Diphosphate  (cytosol)
   Genes: WP_235531635.1
   KEGG R03067; MetaNetX MNXR151976

15. Dihydroneopterin aldolase reversible, EC 4.1.2.25
   Dihydroneopterin <-> 6-hydroxymethyl dihydropterin + Glycolaldehyde  (cytosol)
   Genes: WP_056002852.1
   Rhea 10540, 10541; MetaNetX MNXR151400

16. 6-hydroxymethyl-dihydropterin pyrophosphokinase, EC 2.7.6.3
   6-hydroxymethyl dihydropterin + ATP -> 6-hydroxymethyl-dihydropterin pyrophosphate + AMP + H+  (cytosol)
   Rhea 11412, 11413; KEGG R03503; MetaNetX MNXR145237

17. Dihydropteroate synthase, EC 2.5.1.15
   4-Aminobenzoate + 6-hydroxymethyl-dihydropterin pyrophosphate -> Dihydropteroate + Diphosphate  (cytosol)
   Genes: WP_235531635.1
   Rhea 19949, 19950; KEGG R03067; MetaNetX MNXR151976

18. Dihydroneopterin monophosphate dephosphorylase, EC 3.6.1.-
   Dihydroneopterin monophosphate + H_2O -> Dihydroneopterin + Phosphate  (cytosol)
   Genes: WP_055995844.1 or WP_055999487.1 or WP_056002202.1
   Rhea 25306, 25307; MetaNetX MNXR151449

19. Dihydroneopterin triphosphate pyrophosphatase, EC 3.6.1.67
   2-Amino-4-hydroxy-6-(erythro-1,2,3-trihydroxypropyl)dihydropteridine triphosphate + H_2O -> Dihydroneopterin monophosphate + H+ + Diphosphate  (cytosol)
   Genes: WP_055995844.1 or WP_055999487.1 or WP_056002202.1
   Rhea 25302, 25303; MetaNetX MNXR192418

20. Folate reductase, EC 1.5.1.3
   Folate + H+ + NADPH -> 7,8-Dihydrofolate + NADP+  (cytosol)
   Genes: WP_055999015.1
   Rhea 31103, 31104; KEGG R02236; MetaNetX MNXR97400

Genes: WP_055998923.1, WP_055994720.1, WP_055999701.1, WP_055999015.1, WP_056003998.1, WP_055999799.1, WP_056002852.1, WP_235531635.1, WP_055995844.1, WP_055999487.1, WP_056002202.1, WP_055994334.1, WP_056001684.1, WP_056001678.1, WP_056001681.1, WP_082449845.1, WP_055996006.1, WP_056004608.1, WP_055994458.1